De Novo Triacylglycerol Biosynthesis TG(a-21:0/a-15:0/a-15:0) (SMP0110522, PW111565)

Organism: Bos taurus
Category: Metabolic
Propagated by homology from PW039188

Description
A triglyceride (TG, triacylglycerol, TAG, or triacylglyceride) is an ester derived from glycerol and three fatty acids. Triglycerides are the main constituents of body fat in humans and other animals, as well as vegetable fat. They are also present in the blood to enable the bidirectional transference of adipose fat and blood glucose from the liver, and are a major component of human skin oils (Wikipedia). De novo biosynthesis of triglycerides is also known as the phosphatidic acid pathway, and it is mainly associated with the liver and adipose tissue. All membrane-localized enzymes are coloured dark green in the image. First, dihydroxyacetone phosphate (or glycerone phosphate) from glycolysis is used by the cytosolic enzyme glycerol-3-phosphate dehydrogenase [NAD(+)] to synthesize sn-glycerol 3-phosphate. Second, the mitochondrial outer membrane enzyme glycerol-3-phosphate acyltransferase esterifies an acyl-group to the sn-1 position of sn-glycerol 3-phosphate to form 1-acyl-sn-glycerol 3-phosphate (lysophosphatidic acid or LPA). The next three steps are localized to the endoplasmic reticulum membrane. The enzyme 1-acyl-sn-glycerol-3-phosphate acyltransferase converts LPA into phosphatidic acid (1,2-diacyl-sn-glycerol 3-phosphate) by esterifying an acyl-group to the sn-2 position of the glycerol backbone. Next, magnesium-dependent phosphatidate phosphatase catalyzes the conversion of phosphatidic acid into diacylglycerol. Last, the enzyme diacylglycerol O-acyltransferase synthesizes triacylglycerol from diacylglycerol and a fatty acyl-CoA.

Reactions and transport
1. NADH + Dihydroxyacetone phosphate + Hydrogen Ion => NAD + Glycerol 3-phosphate; catalysed by Glycerol-3-phosphate dehydrogenase [NAD(+)], cytoplasmic (GPD1)
2. Anteisoheneicosanoyl-CoA + Glycerol 3-phosphate => Coenzyme A + LPA(a-21:0/0:0); catalysed by Dihydroxyacetone phosphate acyltransferase (GNPAT)
3. Transport: LPA(a-21:0/0:0) [Mitochondrial Outer Membrane] => LPA(a-21:0/0:0) [Endoplasmic Reticulum Membrane]
4. Anteisopentadecanoyl-CoA + LPA(a-21:0/0:0) => Coenzyme A + PA(a-21:0/a-15:0); catalysed by 1-acyl-sn-glycerol-3-phosphate acyltransferase alpha (AGPAT1)
5. Water + PA(a-21:0/a-15:0) => DG(a-21:0/a-15:0/0:0) + Phosphate; catalysed by Lipin 1 (LPIN1)
6. DG(a-21:0/a-15:0/0:0) + Anteisopentadecanoyl-CoA => Coenzyme A + TG(a-21:0/a-15:0/a-15:0); catalysed by Diacylglycerol O-acyltransferase 1 (DGAT1)

Linked pathways
Glycolysis via Dihydroxyacetone phosphate

Proteins
Glycerol-3-phosphate dehydrogenase [NAD(+)], cytoplasmic (GPD1, Q5EA88); Dihydroxyacetone phosphate acyltransferase (GNPAT, A4IF87); Lipin 1 (LPIN1, E1BPE8); Diacylglycerol O-acyltransferase 1 (DGAT1, Q8MK44); 1-acyl-sn-glycerol-3-phosphate acyltransferase alpha (AGPAT1, Q95JH2)

Metabolites
Anteisoheneicosanoyl-CoA; Anteisopentadecanoyl-CoA; Coenzyme A; DG(a-21:0/a-15:0/0:0); Dihydroxyacetone phosphate; Glycerol 3-phosphate; Hydrogen Ion; LPA(a-21:0/0:0); NAD; NADH; PA(a-21:0/a-15:0); Phosphate; TG(a-21:0/a-15:0/a-15:0); Water

References
PMID 8944226